One subsystem of PlantCoreMetabolism v2.0.0 (ljs1002/A-role-for-fermentation-in-aerobic-conditions-as-revealed-by-computational-analysis), a genome-scale metabolic model of an organism or community that the file does not name: 4 reactions.

- L-Malate + NAD <-> OXALACETIC_ACID + H+ + NADH in the cytoplasm. MALATE-DEH-RXN:Malate dehydrogenase (EC 1.1.1.37), no gene assigned.
- NAD + L-Malate <-> NADH + H+ + OXALACETIC_ACID in the plastid. MALATE-DEH-RXN:Malate dehydrogenase (EC 1.1.1.37), no gene assigned.
- L-Malate + NAD <-> H+ + NADH + OXALACETIC_ACID in the mitochondrion. MALATE-DEH-RXN:Malate dehydrogenase (EC 1.1.1.37), no gene assigned.
- L-Malate + NAD <-> OXALACETIC_ACID + NADH + H+ in the peroxisome. MALATE-DEH-RXN:Malate dehydrogenase (EC 1.1.1.37), no gene assigned.

Subsystem: aspartatedegradationII, gluconeogenesis, superpathwayofglyoxylatecycle, glyoxylatecycle, TCAcyclevariationIII(eukaryotic), TCAcyclevariationIV